Organism: Bos taurus
Category: Metabolic
Propagated by homology from PW034991

Steps
1. NADH + Dihydroxyacetone phosphate + Hydrogen Ion => NAD + Glycerol 3-phosphate; catalysed by Glycerol-3-phosphate dehydrogenase [NAD(+)], cytoplasmic (GPD1)
2. Eicosanoyl-CoA + Glycerol 3-phosphate => Coenzyme A + LPA(20:0/0:0); catalysed by Dihydroxyacetone phosphate acyltransferase (GNPAT)
3. Transport: LPA(20:0/0:0) [Mitochondrial Outer Membrane] => LPA(20:0/0:0) [Endoplasmic Reticulum Membrane]
4. LPA(20:0/0:0) + Isododecanoyl-CoA => Coenzyme A + PA(20:0/i-12:0); catalysed by 1-acyl-sn-glycerol-3-phosphate acyltransferase alpha (AGPAT1)
5. Water + PA(20:0/i-12:0) => DG(20:0/i-12:0/0:0) + Phosphate; catalysed by Lipin 1 (LPIN1)
6. DG(20:0/i-12:0/0:0) + Isotetradecanoyl-CoA => Coenzyme A + TG(20:0/i-12:0/i-14:0); catalysed by Diacylglycerol O-acyltransferase 1 (DGAT1)

Linked pathways
Glycolysis via Dihydroxyacetone phosphate

Proteins
Glycerol-3-phosphate dehydrogenase [NAD(+)], cytoplasmic (GPD1, Q5EA88); Dihydroxyacetone phosphate acyltransferase (GNPAT, A4IF87); Lipin 1 (LPIN1, E1BPE8); Diacylglycerol O-acyltransferase 1 (DGAT1, Q8MK44); 1-acyl-sn-glycerol-3-phosphate acyltransferase alpha (AGPAT1, Q95JH2)

Metabolites
Coenzyme A; DG(20:0/i-12:0/0:0); Dihydroxyacetone phosphate; Eicosanoyl-CoA; Glycerol 3-phosphate; Hydrogen Ion; Isododecanoyl-CoA; Isotetradecanoyl-CoA; LPA(20:0/0:0); NAD; NADH; PA(20:0/i-12:0); Phosphate; TG(20:0/i-12:0/i-14:0); Water

Summary
A triglyceride (TG, triacylglycerol, TAG, or triacylglyceride) is an ester derived from glycerol and three fatty acids. Triglycerides are the main constituents of body fat in humans and other animals, as well as vegetable fat. They are also present in the blood to enable the bidirectional transference of adipose fat and blood glucose from the liver, and are a major component of human skin oils (Wikipedia). De novo biosynthesis of triglycerides is also known as the phosphatidic acid pathway, and it is mainly associated with the liver and adipose tissue. All membrane-localized enzymes are coloured dark green in the image. First, dihydroxyacetone phosphate (or glycerone phosphate) from glycolysis is used by the cytosolic enzyme glycerol-3-phosphate dehydrogenase [NAD(+)] to synthesize sn-glycerol 3-phosphate. Second, the mitochondrial outer membrane enzyme glycerol-3-phosphate acyltransferase esterifies an acyl-group to the sn-1 position of sn-glycerol 3-phosphate to form 1-acyl-sn-glycerol 3-phosphate (lysophosphatidic acid or LPA). The next three steps are localized to the endoplasmic reticulum membrane. The enzyme 1-acyl-sn-glycerol-3-phosphate acyltransferase converts LPA into phosphatidic acid (1,2-diacyl-sn-glycerol 3-phosphate) by esterifying an acyl-group to the sn-2 position of the glycerol backbone. Next, magnesium-dependent phosphatidate phosphatase catalyzes the conversion of phosphatidic acid into diacylglycerol. Last, the enzyme diacylglycerol O-acyltransferase synthesizes triacylglycerol from diacylglycerol and a fatty acyl-CoA.

References
PMID 8944226

Pathway: De Novo Triacylglycerol Biosynthesis TG(20:0/i-12:0/i-14:0) (SMP0109360, PW110403)